AGORA2 Bacillus cereus VD045: ROS detoxification
Organism: Bacillus cereus VD045
3 reactions and 24 genes.

- 2 H+ + 2 superoxide → Hydrogen peroxide + O2 in the cytosol. Superoxide Dismutase (EC 1.15.1.1), encoded by (IIE_RS23755 or IIE_RS03415) or IIE_RS17470 or IIE_RS21205.
- Hydrogen peroxide + Reduced thioredoxin → 2 H2O + Oxidized thioredoxin in the cytosol. hydrogen peroxide reductase (thioredoxin) (EC 1.11.1.7), encoded by WP_001053292.1 or WP_000448613.1 or IIE_RS20790 or IIE_RS01975 or IIE_RS13505 or WP_000634884.1 or IIE_RS28250 or WP_000841308.1 or IIE_RS17905 or IIE_RS14100 or IIE_RS21645.
- 2 Hydrogen peroxide → 2 H2O + O2 in the cytosol. Hydrogen-Peroxide:Hydrogen-Peroxide Oxidoreductase Ec:1.11.1.6, encoded by (WP_001069176.1 or WP_001003609.1 or IIE_RS00670 or IIE_RS10025 or WP_002026489.1 or IIE_RS00665 or WP_002164410.1 or IIE_RS19010 or IIE_RS20375) or (IIE_RS20375 or IIE_RS19010 or IIE_RS00665 or WP_002164410.1 or IIE_RS10025 or WP_002026489.1 or WP_001069176.1 or WP_001003609.1 or IIE_RS00670).